A KEGG organism pathway
Organism: Escherichia coli APEC O1 (APEC) (Prokaryotes > Bacteria > Enterobacteria > Escherichia)
Projected from a reference pathway through KEGG orthologs, so not all of it need apply to this organism.

Reactions
- Acetaldehyde => Acetyl-CoA. Acetaldehyde + CoA + NAD+ <=> Acetyl-CoA + NADH + H+ (R00228, EC 1.2.1.10). Catalysed by acetaldehyde dehydrogenase / alcohol dehydrogenase: adhE (APECO1_355).
- Phenol => 4-Hydroxybenzoate. 4-Hydroxybenzoate <=> Phenol + CO2 (R01238, EC 4.1.1.61). Catalysed by flavin prenyltransferase: ubiX (APECO1_4253).
- 1-Hydroxymethylnaphthalene => 1-Naphthaldehyde. 1-Hydroxymethylnaphthalene + NAD+ <=> 1-Naphthaldehyde + NADH + H+ (R06917, EC 1.1.1.1). Catalysed by S-(hydroxymethyl)glutathione dehydrogenase / alcohol dehydrogenase: adhC (APECO1_1645); acetaldehyde dehydrogenase / alcohol dehydrogenase: adhE; alcohol dehydrogenase, propanol-preferring: adhP (APECO1_614); alcohol dehydrogenase: yiaY (APECO1_2864).
- (2-Naphthyl)methanol => 2-Naphthaldehyde. (2-Naphthyl)methanol + NAD+ <=> 2-Naphthaldehyde + NADH + H+ (R06927, EC 1.1.1.1). Catalysed by S-(hydroxymethyl)glutathione dehydrogenase / alcohol dehydrogenase: adhC; acetaldehyde dehydrogenase / alcohol dehydrogenase: adhE; alcohol dehydrogenase, propanol-preferring: adhP; alcohol dehydrogenase: yiaY.

The pathway described above: Degradation of aromatic compounds - Escherichia coli APEC O1 (APEC)
KEGG pathway ecv01220
Class: Pathway map
